beta-Alanine metabolism in an organism or community that the file does not name
Subsystem of kegg_model (ArnaudBelcour/kegg2bipartitegraph), a genome-scale metabolic model of an organism or community that the file does not name. It holds 37 reactions and 50 genes.

reaction | equation | compartment | EC | gene rule | PMID
spermidine:oxygen oxidoreductase (spermidine-forming) | Spermine + Oxygen + H2O -> Spermidine + 3-Aminopropanal + Hydrogen peroxide | cytosol | - | K12259 or K13366 or K13367 or K17839 | -
spermidine:(acceptor) oxidoreductase | Spermidine + Oxygen + H2O -> 1,3-Diaminopropane + 4-Aminobutyraldehyde + Hydrogen peroxide | cytosol | - | K00316 or K13366 | -
4-aminobutanal:NAD+ 1-oxidoreductase; | 4-Aminobutyraldehyde + NAD+ + H2O -> 4-Aminobutanoate + NADH + H+ | cytosol | - | K00128 or K00137 or K00149 or K12254 or K14085 | -
primary-amine oxidase | 1,3-Diaminopropane + Oxygen + H2O -> 3-Aminopropanal + Ammonia + Hydrogen peroxide | cytosol | - | K00276 | -
3-aminopropanal:NAD+ oxidoreductase | 3-Aminopropanal + NAD+ + H2O -> beta-Alanine + NADH + H+ | cytosol | - | K00128 or K00129 or K00149 or K14085 | -
L-arginine:beta-alanine ligase (ADP-forming) | ATP + L-Arginine + beta-Alanine -> ADP + Orthophosphate + beta-Alanyl-L-arginine | cytosol | - | K14755 | -
beta-alanyl-L-arginine hydrolase | beta-Alanyl-L-arginine + H2O -> beta-Alanine + Amino acid(Arg-) | cytosol | - | - | -
L-lysine:beta-alanine ligase (ADP-forming) | ATP + L-Lysine + beta-Alanine -> ADP + Orthophosphate + beta-Alanyl-L-lysine | cytosol | - | K14755 | -
beta-alanyl-L-lysine hydrolase | beta-Alanyl-L-lysine + H2O -> beta-Alanine + L-Lysine | cytosol | - | - | -
(R)-4-phosphopantoate:beta-alanine ligase (AMP-forming) | ATP + (R)-4-Phosphopantoate + beta-Alanine -> AMP + Diphosphate + D-4'-Phosphopantothenate | cytosol | - | K09722 | -
L-histidine:beta-alanine ligase (ADP-forming) | ATP + L-Histidine + beta-Alanine -> ADP + Orthophosphate + Carnosine | cytosol | - | K14755 | -
Nalpha-(beta-alanyl)-L-histidine hydrolase | Carnosine + H2O -> beta-Alanine + L-Histidine | cytosol | - | K05604 or K08660 | -
N(pi)-methyl-L-histidine:beta-alanine ligase (ADP-forming) | ATP + N(pi)-Methyl-L-histidine + beta-Alanine -> ADP + Orthophosphate + beta-Alanyl-N(pi)-methyl-L-histidine | cytosol | - | K14755 | -
beta-alanyl-N(pi)-methyl-L-histidine hydrolase; | beta-Alanyl-N(pi)-methyl-L-histidine + H2O -> beta-Alanine + N(pi)-Methyl-L-histidine | cytosol | - | K05604 | -
beta-alanine:2-oxoglutarate aminotransferase | beta-Alanine + 2-Oxoglutarate -> 3-Oxopropanoate + L-Glutamate | cytosol | - | K00823 or K07250 or K13524 or K15372 or K25571 | -
L-alanine:3-oxopropanoate aminotransferase | L-Alanine + 3-Oxopropanoate -> Pyruvate + beta-Alanine | cytosol | - | K00822 | -
(R)-pantoate:beta-alanine ligase (AMP-forming) | ATP + (R)-Pantoate + beta-Alanine -> AMP + Diphosphate + Pantothenate | cytosol | - | K01918 or K13799 | -
3-oxopropanoate:NAD+ oxidoreductase | 3-Oxopropanoate + NAD+ + H2O -> Malonate + NADH + H+ | cytosol | - | - | -
acetyl-CoA:malonate CoA-transferase | Acetyl-CoA + Malonate -> Acetate + Malonyl-CoA | cytosol | - | - | -
malonyl-CoA carboxy-lyase (acetyl-CoA-forming) | Malonyl-CoA -> Acetyl-CoA + CO2 | cytosol | - | K01578 | -
3-oxopropanoate:NADP+ oxidoreductase | 3-Oxopropanoate + NADP+ + H2O -> Malonate + NADPH + H+ | cytosol | - | - | -
3-oxopropanoate:NAD+ oxidoreductase (decarboxylating, CoA-acetylating) | 3-Oxopropanoate + CoA + NAD+ -> Acetyl-CoA + CO2 + NADH + H+ | cytosol | - | K00140 | -
3-oxopropanoate hydro-lyase | 3-Oxopropanoate -> Propynoate + H2O | cytosol | - | - | -
3-oxopropanoate:NADP+ oxidoreductase (decarboxylating, CoA-acetylating) | 3-Oxopropanoate + CoA + NADP+ -> Acetyl-CoA + CO2 + NADPH + H+ | cytosol | - | K00140 | -
spermidine:oxygen oxidoreductase (3-aminopropanal-forming) | Spermidine + Oxygen + H2O -> Putrescine + 3-Aminopropanal + Hydrogen peroxide | cytosol | - | K13367 or K17839 | -
beta-alanyl-CoA ammonia-lyase (acryloyl-CoA-forming) | beta-Alanyl-CoA -> Propenoyl-CoA + Ammonia | cytosol | - | - | -
N-acetyl-beta-alanine amidohydrolase | N-Acetyl-beta-alanine + H2O -> Acetate + beta-Alanine | cytosol | - | - | -
L-aspartate 1-carboxy-lyase (beta-alanine-forming) | L-Aspartate -> beta-Alanine + CO2 | cytosol | - | K01579 or K01580 or K18933 or K18966 or K24264 | -
5,6-dihydrouracil:NADP+ oxidoreductase | 5,6-Dihydrouracil + NADP+ -> Uracil + NADPH + H+ | cytosol | - | K00207 | -
propanoyl-CoA:oxygen 2-oxidoreductase | Propanoyl-CoA + Oxygen -> Propenoyl-CoA + Hydrogen peroxide | cytosol | - | K00232 | -
5,6-dihydrouracil amidohydrolase | 5,6-Dihydrouracil + H2O -> 3-Ureidopropionate | cytosol | - | K01464 | -
3-ureidopropanoate amidohydrolase | 3-Ureidopropionate + H2O -> beta-Alanine + CO2 + Ammonia | cytosol | - | K01431 or K06016 | -
rxn02261 | 3-Hydroxypropanoate + CoA -> 3-Hydroxypropionyl-CoA + H2O | cytosol | - | K05605 | -
3-hydroxypropionyl-CoA hydro-lyase | 3-Hydroxypropionyl-CoA -> Propenoyl-CoA + H2O | cytosol | - | K01692 or K01782 or K01825 or K07511 or K07514 or K07515 or K14469 or K14729 or K15019 | -
5,6-dihydrouracil:NAD+ oxidoreductase | 5,6-Dihydrouracil + NAD+ -> Uracil + NADH + H+ | cytosol | - | K17722 or K17723 | -
propanoyl-CoA:electron-transfer flavoprotein 2,3-oxidoreductase | Electron-transferring flavoprotein + Propanoyl-CoA -> Reduced electron-transferring flavoprotein + Propenoyl-CoA | cytosol | - | K00248 | -
3-hydroxypropanoate:NAD+ oxidoreductase | 3-Hydroxypropanoate + NAD+ -> 3-Oxopropanoate + NADH + H+ | cytosol | - | K23146 | -

Genes: K00822, K01578, K14755, K00128, K00137, K00149, K12254, K14085, K00316, K13366, K12259, K13367, K17839, K09722, K01579, K01580, K18933, K18966, K24264, K00823, K07250, K13524, K15372, K25571, K00129, K01692, K01782, K01825, K07511, K07514, K07515, K14469, K14729, K15019, K01918, K13799, K00276, K00207, K00232, K01464, K05605, K17722, K17723, K05604, K00140, K00248, K01431, K06016, K08660, K23146